A KEGG organism pathway
Organism: Chlamydia muridarum Nigg3 clone G0.1.1 (Prokaryotes > Bacteria > Chlamydiota > Chlamydia)
Derived from the reference map by orthology, which does not show that the pathway is active here.
Only part of this genome's gene assignments is listed here.

## Genes
NC80_02090: NAD-dependent DNA ligase LigA [K01972; EC 6.5.1.2]
NC80_03955: DNA helicase [K02314; EC 5.6.2.3]
NC80_00885: DNA primase [K02316; EC 2.7.7.101]
NC80_04205: DNA polymerase III subunit alpha [K02337; EC 2.7.7.7]
NC80_01730: DNA polymerase III subunit beta [K02338; EC 2.7.7.7]
NC80_01575: DNA polymerase III subunit delta [K02340; EC 2.7.7.7]
NC80_02680: DNA polymerase III subunit epsilon [K02342; EC 2.7.7.7]
NC80_04155: DNA polymerase III subunit epsilon [K02342; EC 2.7.7.7]
NC80_02280: DNA polymerase III subunit delta' [K02343; EC 2.7.7.7]
NC80_03080: DNA polymerase III subunits gamma and tau [K02343; EC 2.7.7.7]
NC80_01485: ribonuclease HII [K03470; EC 3.1.26.4]
NC80_01380: ribonuclease HIII [K03471; EC 3.1.26.4]

The pathway described above: DNA replication - Chlamydia muridarum Nigg3 clone G0.1.1
KEGG pathway cmm03030
Class: Genetic Information Processing > Replication and repair
